One carbon pool by folate in Gardnerella vaginalis 409-05
Subsystem of 553190.4 (emmamglass/Bacterial_Pathogens_GENRE_Database), a genome-scale metabolic model of Gardnerella vaginalis 409-05. It holds 14 reactions and 9 genes.
The model file names no subsystems; reactions are grouped by the subsystem or pathway that their identifiers have in BiGG, VMH, KEGG or MetaCyc, so a group may be only a fragment of its pathway.
The model names genes by KEGG entries, such as lpil:LIP_0154. These are probably homologs, not this organism's own genes.

reaction | equation | compartment | EC | gene rule | PMID
rxn32228_c: 5-Formyltetrahydrofolate Cyclo-Ligase | ATP + 5-Formyltetrahydrofolate => ADP + Phosphate + 5-10-Methenyltetrahydrofolate | cytosol | 6.3.3.2 | lpil:LIP_0154 | -
rxn35246_c: Methenyltetrahydrofolate Cyclohydrolase | H+ + 10-Formyltetrahydrofolate <=> 5-10-Methenyltetrahydrofolate + H2O | cytosol | 3.5.4.9 | gva:HMPREF0424_0600 | -
rxn32777_c: Methylenetetrahydrofolate Dehydrogenase (Nadp+) | NADPH + 5-10-Methenyltetrahydrofolate <=> NADP + 5-10-Methylenetetrahydrofolate | cytosol | 1.5.1.5 | gva:HMPREF0424_0600 | -
rxn35346_c: 5-Methyltetrahydrofolate:Nad+ Oxidoreductase | 5-10-Methylenetetrahydrofolate + NADH + H+ <=> 5-Methyltetrahydrofolate + NAD | cytosol | 1.5.1.20 | gva:HMPREF0424_0933 | -
rxn31870_c: 5,10-methylenetetrahydrofolate reductase (FADH)-(NADP) | NADPH + H+ + 5-10-Methylenetetrahydrofolate <=> NADP + 5-Methyltetrahydrofolate | cytosol | 1.5.1.20 | gva:HMPREF0424_0933 | -
rxn35343_c: N2-Formyl-N1-(5-phospho-D-ribosyl)glycinamide formyltransferase | 2 H+ + Tetrahydrofolate + N-Formyl-GAR <=> H2O + 5-10-Methenyltetrahydrofolate + GAR | cytosol | 2.1.2.2 | gva:HMPREF0424_1029 | -
rxn30128_c: 10-Formyltetrahydrofolate:L-methionyl-tRNA N-formyltransferase | 10-Formyltetrahydrofolate + L-Methionyl-tRNA <=> N-Formylmethionyl-tRNA + H+ + Tetrahydrofolate | cytosol | 2.1.2.9 | gva:HMPREF0424_0899 or tmr:Tmar_0918 or thep:DYI95_004580 | -
rxn12649_c: 5,6,7,8-Tetrahydrofolate:Nadp+ Oxidoreductase | Folate + 2 NADPH + 2 H+ <=> 2 NADP + Tetrahydrofolate | cytosol | 1.5.1.3 | gva:HMPREF0424_0405 | -
rxn30104_c: 5,6,7,8-tetrahydrofolate:NADP+ oxidoreductase | NADP + Tetrahydrofolate <=> NADPH + H+ + Dihydrofolate | cytosol | 1.5.1.3 | gva:HMPREF0424_0405 | -
rxn01601_c: Dihydrofolate:NAD+ oxidoreductase | NAD + Dihydrofolate <=> NADH + H+ + Folate | cytosol | 1.5.1.3 | gva:HMPREF0424_0405 | -
rxn14120_c: 5,6,7,8-Tetrahydrofolate:NAD+ oxidoreductase | 2 NAD + Tetrahydrofolate <=> 2 NADH + 2 H+ + Folate | cytosol | 1.5.1.3 | gva:HMPREF0424_0405 | -
rxn01602_c: Dihydrofolate:NADP+ oxidoreductase | NADP + Dihydrofolate <=> NADPH + H+ + Folate | cytosol | 1.5.1.3 | gva:HMPREF0424_0405 | -
rxn32434_c: 5,6,7,8-Tetrahydrofolate:NAD+ oxidoreductase | NADH + H+ + Dihydrofolate <=> NAD + Tetrahydrofolate | cytosol | 1.5.1.3 | gva:HMPREF0424_0405 | -
rxn31923_c: Formate--Tetrahydrofolate Ligase | ATP + Formate + Tetrahydrofolate <=> ADP + Phosphate + 10-Formyltetrahydrofolate | cytosol | 6.3.4.3 | gva:HMPREF0424_1261 | -